One subsystem of SRR9220446.asm1 (Gibbons-Lab/2021_microbiome_course_data), a genome-scale metabolic model of an organism or community that the file does not name: 26 reactions and 34 genes.
The model file names no subsystems; reactions are grouped by the subsystem or pathway that their identifiers have in BiGG, VMH, KEGG or MetaCyc, so a group may be only a fragment of its pathway.

1. 4-(2-Aminoethyl)-1,2-benzenediol:oxygen oxidoreductase(deaminating)(flavin-containing), EC 1.4.3.21, 1.4.3.4, 1.4.9.2, 1.4.99.4
   Dopamine + H2O + O2 → 3,4-Dihydroxyphenylacetaldehyde + Hydrogen peroxide + Ammonium  (periplasm)

2. Allantoinase, EC 3.5.2.5
   Allantoin + H2O → Allantoate + H+  (cytosol)
   Genes: k141_111_282 or k141_119_34

3. Allantoate amidinohydrolase
   Allantoate + H2O + 2 H+ → CO2 + Ammonium + S-ureidoglycine  (cytosol)
   Genes: k141_119_30

4. Ureidoglycine aminohydrolase
   H2O + S-ureidoglycine → Ammonium + (-)-Ureidoglycolate  (cytosol)
   Genes: k141_119_31

5. Ureidoglycolate hydrolase, EC 3.5.1.116, 3.5.3.19
   H2O + 2 H+ + (-)-Ureidoglycolate → CO2 + Glyoxylate + 2 Ammonium  (cytosol)
   Genes: k141_119_40

6. Carbamate kinase, EC 2.7.2.2
   ATP + CO2 + Ammonium ⇌ ADP + Carbamoyl phosphate + 2 H+  (cytosol)
   Genes: k141_111_281 or k141_119_25 or k141_91_39

7. Cyanate aminohydrolase, EC 4.2.1.104
   Cyanate + 3 H+ + Bicarbonate → 2 CO2 + Ammonium  (cytosol)
   Genes: k141_91_56

8. Carboxylic acid dissociation
   CO2 + H2O ⇌ Carbonic acid  (cytosol)
   Genes: k141_91_55

9. NADH:flavorubredoxin oxidoreductase, EC 1.7.1.14
   H+ + NADH + 2 Nitric oxide → H2O + Nitrous oxide + NAD+  (cytosol)
   Genes: k141_111_460 and k141_111_461

10. Nitrate reductase (Ubiquinol-8)
   Nitrate [periplasm] + Ubiquinol-8 [cytosol] → H2O [periplasm] + Nitrite [periplasm] + Ubiquinone-8 [cytosol]
   Genes: (k141_64_231 and k141_64_232 and k141_64_235) or (k141_64_231 and k141_64_232 and k141_64_233 and k141_64_234 and k141_64_235)

11. Nitrite Reductase (Ubiquinole-8, periplasm)
   2 H+ [periplasm] + Nitrite [periplasm] + 3 Ubiquinol-8 [cytosol] → 2 H2O [periplasm] + Ammonium [periplasm] + 3 Ubiquinone-8 [cytosol]
   Genes: (k141_122_65 and k141_122_67 and k141_122_68) or (k141_122_65 and k141_122_66 and k141_122_67 and k141_122_68)

12. Nitrite Reductase (Menaquinole-8, periplasm)
   2 H+ [periplasm] + 3 Menaquinol 8 [cytosol] + Nitrite [periplasm] → 2 H2O [periplasm] + 3 Menaquinone 8 [cytosol] + Ammonium [periplasm]
   Genes: (k141_122_65 and k141_122_67 and k141_122_68) or (k141_122_65 and k141_122_66 and k141_122_67 and k141_122_68)

13. Nitrate reductase (Menaquinol-8) (periplasm), EC 1.7.99.4
   Menaquinol 8 [cytosol] + Nitrate [periplasm] → H2O [periplasm] + Menaquinone 8 [cytosol] + Nitrite [periplasm]
   Genes: (k141_64_231 and k141_64_232 and k141_64_235) or (k141_64_231 and k141_64_232 and k141_64_235 and k141_64_236)

14. Nitric oxide dioxygenase, EC 1.14.12.17
   NADH + 2 Nitric oxide + 2 O2 → H+ + NAD+ + 2 Nitrate  (cytosol)
   Genes: k141_113_290

15. Ferredoxin-nitrate reductase, EC 1.7.7.2
   2 Reduced ferredoxin + 2 H+ + Nitrate → 2 Oxidized ferredoxin + H2O + Nitrite  (cytosol)
   Genes: k141_14_22

16. Nitrite Reductase (NADPH), EC 1.7.1.4
   5 H+ + 3 NADPH + Nitrite → 2 H2O + 3 NADP+ + Ammonium  (cytosol)
   Genes: k141_19_168

17. Nitrite reductase (NADH)
   4 H+ + 3 NADH + Nitrite → H2O + 3 NAD+ + Ammonium hydroxide  (cytosol)
   Genes: k141_19_168

18. Nitrite reductase (NADPH), EC 1.7.1.4
   4 H+ + 3 NADPH + Nitrite → H2O + 3 NADP+ + Ammonium hydroxide  (cytosol)
   Genes: k141_19_168

19. Nitrate reductase (NADH), EC 1.7.1.1, 1.7.1.2
   H+ + NADH + Nitrate → H2O + NAD+ + Nitrite  (cytosol)
   Genes: k141_111_405 or k141_51_382

20. Nitrate reductase (Cytochrome c) periplasmic
   2 Ferrocytochrome C [cytosol] + 4 H+ [cytosol] + Nitrate [cytosol] → 2 Ferricytochrome c [cytosol] + H2O [cytosol] + 2 H+ [periplasm] + Nitrite [cytosol]
   Genes: (k141_22_62 and k141_22_63) or (k141_22_62 and k141_22_63 and k141_22_65)

21. Nitric oxide dioxygenase, EC 1.14.12.17
   NADPH + 2 Nitric oxide + 2 O2 → H+ + NADP+ + 2 Nitrate  (cytosol)
   Genes: k141_113_290

22. Tyramine:oxygen oxidoreductase(deaminating)(flavin-containing) (periplasm), EC 1.4.3.21, 1.4.3.22, 1.4.3.4, 1.4.9.2, 1.4.99.4
   H2O + O2 + Tyramine → 4-Hydroxyphenylacetaldehyde + Hydrogen peroxide + Ammonium  (periplasm)

23. Urea carboxylase, EC 6.3.4.6
   ATP + Bicarbonate + Urea ⇌ ADP + Allophanate + H+ + Phosphate  (cytosol)
   Genes: k141_34_149

24. Allophanate hydrolase, EC 3.5.1.54
   Allophanate + H2O + 3 H+ → 2 CO2 + 2 Ammonium  (cytosol)
   Genes: k141_34_149 or k141_34_150 or (k141_34_149 and k141_34_150)

25. Glutamate dehydrogenase (NAD), EC 1.4.1.2, 1.4.1.3, 1.4.1.4
   L-Glutamate + H2O + NAD+ ⇌ 2-Oxoglutarate + 2 H+ + NADH + Ammonia  (cytosol)
   Genes: k141_51_209

26. L-glutamate ferredoxin oxidoreductase, EC 1.4.7.1
   2-Oxoglutarate + 2 Reduced ferredoxin + L-Glutamine + 2 H+ → 2 Oxidized ferredoxin + 2 L-Glutamate  (cytosol)
   Genes: k141_112_56

Subsystem: Nitrogen metabolism